One subsystem of 2014_05_30_model (marichards/methanococcus), a genome-scale metabolic model of an organism or community that the file does not name: 15 reactions and 8 genes.
The model file names no subsystems; reactions are grouped by the subsystem or pathway that their identifiers have in BiGG, VMH, KEGG or MetaCyc, so a group may be only a fragment of its pathway.

1. L-Tyrosine:2-oxoglutarate aminotransferase, EC 2.6.1.1, 2.6.1.5, 2.6.1.57
   2-Oxoglutarate + L-Tyrosine ⇌ L-Glutamate + p-hydroxyphenylpyruvate  (cytosol)
   Genes: mmp1072 or (mmp1216 and mmp1527)

2. chorismate pyruvate-lyase (4-hydroxybenzoate-forming), EC 4.1.3.40
   Chorismate → Pyruvate + 4-Hydroxybenzoate  (cytosol)
   Genes: mmp0543

3. Hydroxybenzoate octaprenyltransferase, EC 2.5.1.-, 2.5.1.39
   4-Hydroxybenzoate + Farnesylfarnesylgeraniol → PPi + 3-Octaprenyl-4-hydroxybenzoate  (cytosol)

4. Octaprenyl-hydroxybenzoate decarboxylase, EC 4.1.1.-
   H + 3-Octaprenyl-4-hydroxybenzoate → CO2 + 2-Octaprenylphenol  (cytosol)
   Genes: mmp1288 and mmp1552

5. O-succinylbenzoate-CoA synthase, EC 4.2.1.113
   H2O + Succinylbenzoate ⇌ SHCHC  (cytosol)

6. rxn03397_c0, EC 2.1.1.201
   S-Adenosyl-L-methionine + 2-Octaprenyl-6-methoxy-1_4-benzoquinone → H + S-Adenosyl-homocysteine + 2-Octaprenyl-3-methyl-6-methoxy-1_4-benzoquinone  (cytosol)
   Genes: mmp0497

7. 2-Octaprenyl-3-methyl-6-methoxy-1,4-benzoquinone ,NADPH2:oxygen, EC 1.14.13.-
   NADPH + O2 + 2-Octaprenyl-3-methyl-6-methoxy-1_4-benzoquinone → H2O + NADP + 2-Octaprenyl-3-methyl-5-hydroxy-6-methoxy-1_4-benzoquinone  (cytosol)
   Genes: mmp0388

8. 3-demethylubiquinone-9 3-o-methyltransferase, EC 2.1.1.64
   S-Adenosyl-L-methionine + 2-Octaprenyl-3-methyl-5-hydroxy-6-methoxy-1_4-benzoquinone → S-Adenosyl-homocysteine + Ubiquinone-8  (cytosol)

9. 2-octaprenyl-6-hydroxyphenol methylase, EC 2.1.1.222
   S-Adenosyl-L-methionine + 2-Octaprenyl-6-hydroxyphenol → H + S-Adenosyl-homocysteine + 2-Octaprenyl-6-methoxyphenol  (cytosol)

10. O-Succinylbenzoate:CoA ligase (AMP-forming), EC 6.2.1.26
   H + CoA + ATP + Succinylbenzoate ⇌ PPi + AMP + Succinylbenzoyl-CoA  (cytosol)

11. rxn05024, EC 4.1.3.36
   H + Succinylbenzoyl-CoA → H2O + 1_4-Dihydroxy-2-naphthoyl-CoA  (cytosol)

12. rxn05023, EC 3.1.2.28
   H2O + 1_4-Dihydroxy-2-naphthoyl-CoA → H + CoA + 1-4-Dihydroxy-2-naphthoate  (cytosol)

13. Chorismate hydroxymutase, EC 5.4.4.2, 5.4.99.6
   Chorismate ⇌ Isochorismate  (cytosol)

14. 2-succinyl-5-enolpyruvyl-6-hydroxy-3-cyclohexene-1-carboxylate, EC 2.2.1.9
   H + 2-Oxoglutarate + Isochorismate → CO2 + 2-Succinyl-5-enolpyruvyl-6-hydroxy-3-cyclohexene-1-carboxylate  (cytosol)

15. 2-succinyl-6-hydroxy-2,4-cyclohexadiene-1-carboxylate synthase, EC 4.2.99.20
   2-Succinyl-5-enolpyruvyl-6-hydroxy-3-cyclohexene-1-carboxylate → Pyruvate + SHCHC  (cytosol)

Genes: mmp1072, mmp1216, mmp1527, mmp0543, mmp1288, mmp1552, mmp0388, mmp0497

Subsystem: Ubiquinone and other terpenoid-quinone biosynthesis